Path2Models BMID000000140503: Biosynthesis of unsaturated fatty acids
Organism: Novosphingobium aromaticivorans (strain DSM 12444)
13 reactions and 15 genes.
The model assigns no subsystems; reactions are grouped by the KEGG pathway of their KEGG reaction, so a group may be only a fragment of its pathway. Arrows are two-way because the pipeline did not curate directions.

1. R07765 (MNXR1839_i), EC 1.3.1.93
   H(+) + NADH(2-) + (2E)-Octadecenoyl-[acp] <-> Octadecanoyl-[acyl-carrier protein] + NAD(+)  (intracellular)
   Genes: Saro_0051 or Saro_3306

2. R07764 (MNXR148_i), EC 4.2.1.134
   H2O + (2E)-Octadecenoyl-[acp] <-> 3-Hydroxyoctadecanoyl-[acp]  (intracellular)
   Genes: Saro_1379

3. R07763 (MNXR192_i), EC 1.1.1.100
   H(+) + 3-Oxostearoyl-[acp] + NADPH <-> 3-Hydroxyoctadecanoyl-[acp] + NADP(+)  (intracellular)
   Genes: Saro_1428 or Saro_2510 or Saro_3763 or Saro_3807

4. R07759 (MNXR60504_i), EC 1.1.1.-, 1.1.1.211, 1.1.1.330
   H(+) + 3-oxooctadecanoyl-CoA(4-) + NADPH <-> 3-hydroxyoctadecanoyl-CoA(4-) + NADP(+)  (intracellular)
   Genes: Saro_1428 or Saro_2510 or Saro_3763 or Saro_3807

5. R07760 (MNXR55317_i), EC 4.2.1.-, 4.2.1.134, 4.2.1.17, 4.2.1.74
   H2O + trans-2-octadecenoyl-CoA(4-) <-> 3-hydroxyoctadecanoyl-CoA(4-)  (intracellular)

6. R07762 (MNXR36453_i), EC 2.3.1.179, 2.3.1.199, 2.3.1.41
   CO(2) + 3-Oxostearoyl-[acp] + holo-[acyl-carrier protein] <-> carboxyacetyl-[acyl-carrier protein] + palmitoyl-[acyl-carrier protein]  (intracellular)
   Genes: Saro_1340

7. Stearoyl-CoA hydrolase (MNXR1990_i), EC 3.1.2.2, 3.1.2.20
   H2O + stearoyl-CoA(4-) <-> H(+) + CoA + stearate  (intracellular)
   Genes: Saro_1064 or Saro_1152

8. Palmitoyl-CoA hydrolase (MNXR1988_i), EC 3.1.2.2, 3.1.2.22
   H2O + palmitoyl-CoA <-> H(+) + palmitate + CoA  (intracellular)
   Genes: Saro_1064 or Saro_1152 or Saro_0191

9. R08182 (MNXR60684_i), EC 3.1.2.2
   H(+) + CoA + all-cis-icosa-8,11,14-trienoate <-> dihomo γ-linolenoyl-CoA + H2O  (intracellular)
   Genes: MetaCyc_GHBU_1078_MONOMER

10. Icosanoyl-CoA hydrolase (MNXR17903_i), EC 3.1.2.2
   H(+) + CoA + arachidate <-> icosanoyl-CoA(4-) + H2O  (intracellular)
   Genes: MetaCyc_GHBU_1078_MONOMER

11. R08179 (MNXR60682_i), EC 3.1.2.2
   H(+) + CoA + all-cis-5,8,11,14,17-icosapentaenoate <-> eicosapentaenoyl-CoA + H2O  (intracellular)
   Genes: MetaCyc_GHBU_1078_MONOMER

12. steroyl-CoA,hydrogen-donor:oxygen oxidoreductase (MNXR14994_i), EC 1.14.19.1
   2 H(+) + 2 ferrocytochrome b5 + stearoyl-CoA(4-) + dioxygen <-> 2 ferricytochrome b5 + 2 H2O + oleoyl-CoA(4-)  (intracellular)
   Genes: MetaCyc_GHBU_3856_MONOMER or MetaCyc_GHBU_3901_MONOMER or MetaCyc_GHBU_499_MONOMER

13. Oleoyl-CoA hydrolase (MNXR1991_i), EC 3.1.2.-, 3.1.2.2, 3.1.2.20
   H2O + oleoyl-CoA(4-) <-> H(+) + CoA + oleate  (intracellular)
   Genes: Saro_1064 or Saro_1152

Genes: Saro_0051, Saro_3306, Saro_1379, Saro_1340, Saro_1428, Saro_2510, Saro_3763, Saro_3807, Saro_1064, Saro_1152, Saro_0191, MetaCyc_GHBU_1078_MONOMER, MetaCyc_GHBU_3856_MONOMER, MetaCyc_GHBU_3901_MONOMER, MetaCyc_GHBU_499_MONOMER